Pyrimidine metabolism in Emergencia timonensis SN18
Subsystem of EMBL GEMs Emergencia timonensis SN18, a genome-scale metabolic model of Emergencia timonensis SN18. It holds 4 reactions and 4 genes.
The model file names no subsystems; reactions are grouped by the subsystem or pathway that their identifiers have in BiGG, VMH, KEGG or MetaCyc, so a group may be only a fragment of its pathway.

- DCMP + H+ + H2O <=> DUMP + Ammonium in the cytosol. DCMP deaminase (EC 3.5.4.12), encoded by WP_067538147.1.
- Cytosine + Alpha-D-Ribose 1-phosphate => Cytidine + Phosphate in the cytosol. Pyrimidine-nucleoside phosphorylase (cytosine) (EC 2.4.2.2), encoded by BN6539_RS13175.
- Cytidine + ITP => CMP + H+ + IDP in the cytosol. ITP:cytidine 5'-phosphotransferase (EC 2.7.1.48), encoded by udk.
- ITP + Uridine => H+ + IDP + UMP in the cytosol. Uridine kinase (ITP:Uridine) (EC 2.7.1.48), encoded by BN6539_RS01425 or udk.